iBT721 (Lactobacillus_reuteri_MM41A_GEM): genome-scale metabolic model of Lactiplantibacillus plantarum WCFS1
This model is described in the article:
A genome-scale metabolic model of the lactic acid bacterium Lactobacillus plantarum WCFS1 was constructed based on genomic content and experimental data. The complete model includes 721 genes, 643 reactions, and 531 metabolites. Different stoichiometric modeling techniques were used for interpretation of complex fermentation data, as L. plantarum is adapted to nutrient-rich environments and only grows in media supplemented with vitamins and amino acids. (i) Based on experimental input and output fluxes, maximal ATP production was estimated and related to growth rate. (ii) Optimization of ATP production further identified amino acid catabolic pathways that were not previously associated with free-energy metabolism. (iii) Genome-scale elementary flux mode analysis identified 28 potential futile cycles. (iv) Flux variability analysis supplemented the elementary mode analysis in identifying parallel pathways, e.g. pathways with identical end products but different co-factor usage. Strongly increased flexibility in the metabolic network was observed when strict coupling between catabolic ATP production and anabolic consumption was relaxed. These results illustrate how a genome-scale metabolic model and associated constraint-based modeling techniques can be used to analyze the physiology of growth on a complex medium rather than a minimal salts medium. However, optimization of biomass formation using the Flux Balance Analysis approach, reported to successfully predict growth rate a
This model is hosted on BioModels Database and identified by: MODEL1507180045.
To cite BioModels Database, please use: BioModels Database: An enhanced, curated and annotated resource for published quantitative kinetic models.
To the extent possible under law, all copyright and related or neighbouring rights to this encoded model have been dedicated to the public domain worldwide. Please refer to CC0 Public Domain Dedication for more information.

The model has 778 reactions, 662 metabolites and 724 genes. Metabolites by compartment: cytosol 549, extracellular space 113.
The model file names no subsystems; reactions are grouped by the subsystem or pathway that their identifiers have in BiGG, VMH, KEGG or MetaCyc, so a group may be only a fragment of its pathway.

Subsystems (reactions, genes):
- Reactions with no subsystem: 127, 151
- Exchange/demand reaction: 89, 0
- Transport: 75, 104
- Nucleotide Salvage Pathway: 50, 28
- Transport, extracellular: 46, 12
- Cofactor and Prosthetic Group Biosynthesis: 40, 38
- Alternate Carbon Metabolism: 38, 56
- Exchange and demand reactions: 25, 0
- Purine and Pyrimidine Biosynthesis: 20, 27
- Cell Envelope Biosynthesis: 19, 19
- tRNA charging: 18, 23
- Glycolysis / Gluconeogenesis: 18, 35
- Arginine and proline metabolism: 16, 17
- Tyrosine, Tryptophan, and Phenylalanine Metabolism: 14, 19
- Threonine and Lysine Metabolism: 12, 17
- Histidine metabolism: 11, 12
- Pentose phosphate pathway: 10, 14
- Amino Acid Metabolism: 9, 5
- Methionine Metabolism: 9, 7
- Folate Metabolism: 9, 6
- Alanine and Aspartate Metabolism: 8, 8
- Pyruvate metabolism: 7, 18
- Glycerophospholipid metabolism: 7, 6
- Valine, leucine, and isoleucine metabolism: 6, 2
- Glycine and Serine Metabolism: 6, 8
- Purine metabolism: 4, 6
- Sterol Biosynthesis: 4, 4
- Complex Alcohol Metabolism: 3, 0
- Nucleotide Metabolism: 3, 3
- Cysteine Metabolism: 3, 3
- Purine synthesis: 3, 5
- Citric Acid Cycle: 3, 8
- Nucleotide interconversion: 3, 2
- Galactose metabolism: 3, 3
- Glutamate metabolism: 3, 3
- Anaplerotic Reactions: 3, 3
- Nitrogen metabolism: 3, 5
- Thiamine metabolism: 2, 4
- Central Metabolism: 2, 4
- Butanoate metabolism: 2, 1
- Membrane bioenergetics: 2, 6
- Amino acids and related molecules: 2, 3
- Starch and sucrose metabolism: 2, 5
- Methionine and cysteine metabolism: 2, 1
- Oxidative Phosphorylation: 2, 3
- Peptidoglycan Metabolism: 2, 2
- Membrane Lipid Metabolism: 1, 11
- Carbohydrate Metabolism: 1, 1
- Pyruvate Met: 1, 1
- Phosphonate and phosphinate metabolism: 1, 1
- Peptidoglycan biosynthesis: 1, 1
- Biomass and maintenance functions: 1, 0
- ROS Detoxification: 1, 1
- Transport, Inner Membrane: 1, 7
- Folate biosynthesis: 1, 1
- Tetrahydramethanopterin Biosynthesis: 1, 1
- Nucleotides and nucleic acids: 1, 2
- Teichoic acid biosynthesis: 1, 2
- Glyoxylate Metabolism: 1, 1
- Glutathione metabolism: 1, 4
- Cholesterol metabolism: 1, 1
- Fructose and mannose metabolism: 1, 0
- Nicotinate and nicotinamide metabolism: 1, 2
- ATP-driven transport: 1, 2
- Respiration: 1, 6
- NAD Metabolism: 1, 2
- aminophosphonate metabolism: 1, 1
- TCA cycle: 1, 1
- Carbohydrates and related molecules: 1, 2
- Phenylalanine metabolism: 1, 0
- Vitamins and Cofactor Biosynthesis: 1, 1
- Phenylalanine, tyrosine and tryptophan biosynthesis: 1, 1
- Translation: 1, 8
- COA SYNTHESIS: 1, 1
- Nucleotides: 1, 1
- PEP-dependent transporter: 1, 8
- Glycine, serine, alanine, and threonine metabolism: 1, 0
- Tryptophan metabolism: 1, 2
- Pyrimidine metabolism: 1, 1

Biomass reaction protein synthesis LPL belonging to biomass version 60: 0.125 L-Alanyl-tRNA(Ala) + 0.04 L-Arginyl-tRNA(Arg) + 0.06 L-Asparaginyl-tRNA(Asn) + 0.06 L-Aspartyl-tRNA(Asp) + 0.306 ATP(4-) + 0.011 L-Cysteinyl-tRNA(Cys) + 0.083 L-Glutaminyl-tRNA(Gln) + 0.023 L-Glutamyl-tRNA(Glu) + 0.084 Glycyl-tRNA(Gly) + 2 GTP + 2.306 H2O + 0.017 L-Histidyl-tRNA(His) + 0.043 L-Isoleucyl-tRNA(Ile) + 0.078 L-Leucyl-tRNA(Leu) + 0.066 L-Lysine-tRNA (Lys) + 0.022 L-Methionyl-tRNA (Met) + 0.034 L-Phenylalanyl-tRNA(Phe) + 0.04 L-Prolyl-tRNA(Pro) + 0.056 L-Seryl-tRNA(Ser) + 0.064 L-Threonyl-tRNA(Thr) + 0.006 L-Tryptophanyl-tRNA(Trp) + 0.028 L-Tyrosyl-tRNA(Tyr) + 0.06 L-Valyl-tRNA(Val) => 0.001 L plantarum specific protein composition for biomass version 60 + 0.306 ADP + 2 GDP + 2.306 proton + 2.306 hydrogenphosphate + 0.125 tRNA(Ala) + 0.04 tRNA(Arg) + 0.06 tRNA(Asn) + 0.06 tRNA(Asp) + 0.011 tRNA(Cys) + 0.106 tRNA (Glu) + 0.084 tRNA(Gly) + 0.017 tRNA(His) + 0.043 tRNA(Ile) + 0.078 tRNA(Leu) + 0.066 tRNA(Lys) + 0.022 tRNA(Met) + 0.034 tRNA(Phe) + 0.04 tRNA(Pro) + 0.056 tRNA(Ser) + 0.064 tRNA(Thr) + 0.006 tRNA(Trp) + 0.028 tRNA(Tyr) + 0.06 tRNA(Val)

Biomass reaction biomass equation LPL specific: 0.1294 capsular polysaccharide linkage unit LPL specific + 0.000617 DNA LPL specific + 0.00013 lipoteichoic acid n25 LPL specific + 1e-05 moldybdopterin guanine dinucleotide + 0.1462 peptidoglycan with D lac as C terminal residue to form pentadepsipeptide + 0.00243 L plantarum specific protein composition for biomass version 60 + 0.002784 RNA LPL specific + 0.01378 ribitol teichoic acid n25 with glucose substitutions + 27.2 ATP(4-) + 1e-05 Biotin + 1.8e-05 Cardiolipin LPL specific + 0.0002 Coenzyme A + 27.2 H2O + 0.000164 1 lysyl phosphatidyl glycerol LPL specific + 0.002 Nicotinamide adenine dinucleotide + 0.000625 Phospatidylglycerol LPL specific + 1e-06 Pyridoxal 5'-phosphate + 1e-05 5,6,7,8-Tetrahydrofolate + 1e-05 Thiamine diphosphate + 0.0002 Undecaprenyl diphosphate => 27.2 ADP + 27.2 proton + 27.2 hydrogenphosphate